One subsystem of VcorneaeATCC50505 (maureencarey/paradigm), a genome-scale metabolic model of an organism or community that the file does not name: 4 reactions and 1 gene.
The model file names no subsystems; reactions are grouped by the subsystem or pathway that their identifiers have in BiGG, VMH, KEGG or MetaCyc, so a group may be only a fragment of its pathway.

- ATP + Coniferonic acid (18:4(5Z,9Z,12Z,15Z)) + Coenzyme A => AMP + Coniferonyl-coa + H+ + Diphosphate in the cytosol. Coniferonic acid:CoA ligase (AMP-forming), encoded by VICG_00055-t26_1-p1.
- ATP + Coenzyme A + Tetradecenoate (n-C14:1) => AMP + Diphosphate + Tetradecenoyl-CoA (n-C14:1CoA) in the cytosol. Fatty acid  CoA ligase  tetradecenoate (EC 6.2.1.3), encoded by VICG_00055-t26_1-p1.
- ATP + Coenzyme A + Pinolenic acid (18:3(5Z,9Z,12Z)) => AMP + Pinolenyl-coa + Diphosphate in the cytosol. Pinolenic acid:CoA ligase (AMP-forming), encoded by VICG_00055-t26_1-p1.
- ATP + Coenzyme A + Dodecanoate (n-C12:0) => AMP + Dodecanoyl-CoA (n-C12:0CoA) + Diphosphate in the cytosol. Long-Chain-Fatty-Acid Coenzyme A Ligase, no gene assigned.

Subsystem: Fatty Acid Metabolism